One subsystem of blankName (SysBioChalmers/Yarrowia_Multifactor), a genome-scale metabolic model of Yarrowia lipolytica CLIB122: 89 reactions and 11 genes.

- H2O [endoplasmic reticulum] + mannosylinositol phosphorylceramide A (C24) [endoplasmic reticulum] + 5.83527 prot_Q6C8M5 [cytoplasm] -> ceramide-1-(C24) [endoplasmic reticulum] + mannose-1D-myo-inositol 1-phosphate [endoplasmic reticulum]. IPS phospholipase C, encoded by YALI0D18458g.
- H+_p+1 [endoplasmic reticulum] + NADPH [endoplasmic reticulum] + ceramide-1-(C24) [endoplasmic reticulum] + oxygen [endoplasmic reticulum] + 0.0122286 prot_Q6C5K3 [cytoplasm] -> NADP(+) [endoplasmic reticulum] + ceramide-2-(C24) [endoplasmic reticulum] + H2O [endoplasmic reticulum]. ceramide-1 hydroxylase (24C), encoded by YALI0E17347g.
- H+_p+1 [endoplasmic reticulum] + NADPH [endoplasmic reticulum] + oxygen [endoplasmic reticulum] + ceramide-2-(C24) [endoplasmic reticulum] + 0.0126685 prot_Q6C1X0 [cytoplasm] -> NADP(+) [endoplasmic reticulum] + H2O [endoplasmic reticulum] + ceramide-3-(C24) [endoplasmic reticulum]. ceramide-3 synthase (24C), encoded by YALI0F12749g.
- H+_p+1 [endoplasmic reticulum] + NADPH [endoplasmic reticulum] + oxygen [endoplasmic reticulum] + ceramide-3-(C24) [endoplasmic reticulum] + 0.0126685 prot_Q6C1X0 [cytoplasm] -> NADP(+) [endoplasmic reticulum] + H2O [endoplasmic reticulum] + ceramide-4-(C24) [endoplasmic reticulum]. ceramide-4 synthase (24C), encoded by YALI0F12749g.
- ceramide-2-(C24) [endoplasmic reticulum] + 0.0634731 prot_Q6C8E6 [cytoplasm] -> phytosphingosine [endoplasmic reticulum] + lignoceric acid [endoplasmic reticulum]. dihydroceramidase, encoded by YALI0D20262g.
- phytosphingosine [endoplasmic reticulum] + ATP [endoplasmic reticulum] + 4.33437 prot_W0TYP2 [cytoplasm] -> H+_p+1 [endoplasmic reticulum] + phytosphingosine 1-phosphate [endoplasmic reticulum] + ADP [endoplasmic reticulum]. sphingolipid long chain base kinase (phytosphingosine), encoded by YALI0B11154g.
- H+_p+1 [endoplasmic reticulum] + NADPH [endoplasmic reticulum] + ceramide-1-(C24) [endoplasmic reticulum] + oxygen [endoplasmic reticulum] + 0.0126685 prot_Q6C1X0 [cytoplasm] -> NADP(+) [endoplasmic reticulum] + H2O [endoplasmic reticulum] + ceramide-2'-(C24) [endoplasmic reticulum]. ceramide-1 hydroxylase (24C), encoded by YALI0F12749g.
- H+_p+1 [endoplasmic reticulum] + NADPH [endoplasmic reticulum] + oxygen [endoplasmic reticulum] + ceramide-1-(C26) [endoplasmic reticulum] + 0.0122286 prot_Q6C5K3 [cytoplasm] -> NADP(+) [endoplasmic reticulum] + H2O [endoplasmic reticulum] + ceramide-2-(C26) [endoplasmic reticulum]. ceramide-1 hydroxylase (26C), encoded by YALI0E17347g.
- H+_p+1 [endoplasmic reticulum] + NADPH [endoplasmic reticulum] + oxygen [endoplasmic reticulum] + ceramide-2-(C26) [endoplasmic reticulum] + 0.0126685 prot_Q6C1X0 [cytoplasm] -> NADP(+) [endoplasmic reticulum] + H2O [endoplasmic reticulum] + ceramide-3-(C26) [endoplasmic reticulum]. ceramide-3 synthase (26C), encoded by YALI0F12749g.
- H+_p+1 [endoplasmic reticulum] + NADPH [endoplasmic reticulum] + oxygen [endoplasmic reticulum] + ceramide-3-(C26) [endoplasmic reticulum] + 0.0126685 prot_Q6C1X0 [cytoplasm] -> NADP(+) [endoplasmic reticulum] + H2O [endoplasmic reticulum] + ceramide-4-(C26) [endoplasmic reticulum]. ceramide-4 synthase (26C), encoded by YALI0F12749g.
- ceramide-2-(C26) [endoplasmic reticulum] + 0.0634731 prot_Q6C8E6 [cytoplasm] -> phytosphingosine [endoplasmic reticulum] + cerotic acid [endoplasmic reticulum]. dihydroceramidase, encoded by YALI0D20262g.
- tetracosanoyl-CoA [endoplasmic reticulum] + phytosphingosine [endoplasmic reticulum] + 0.375012 prot_Q6C2N3 [cytoplasm] -> H+_p+1 [endoplasmic reticulum] + coenzyme A [endoplasmic reticulum] + ceramide-2-(C24) [endoplasmic reticulum]. ceramide-2 synthase (24C), encoded by YALI0F06424g.
- H+_p+1 [endoplasmic reticulum] + NADPH [endoplasmic reticulum] + oxygen [endoplasmic reticulum] + ceramide-1-(C26) [endoplasmic reticulum] + 0.0126685 prot_Q6C1X0 [cytoplasm] -> NADP(+) [endoplasmic reticulum] + H2O [endoplasmic reticulum] + ceramide-2'-(C26) [endoplasmic reticulum]. ceramide-1 hydroxylase (26C), encoded by YALI0F12749g.
- 3-ketosphinganine [endoplasmic reticulum] + 2 H+_p+1 [endoplasmic reticulum] + NADPH [endoplasmic reticulum] + 1.10767 prot_Q6CE86 [cytoplasm] -> NADP(+) [endoplasmic reticulum] + sphinganine [endoplasmic reticulum]. 3-dehydrosphinganine reductase, encoded by YALI0B17688g.
- sphinganine [endoplasmic reticulum] + ATP [endoplasmic reticulum] + 4.83457 prot_W0TYP2 [cytoplasm] -> H+_p+1 [endoplasmic reticulum] + sphinganine 1-phosphate [endoplasmic reticulum] + ADP [endoplasmic reticulum]. sphingolipid long chain base kinase (sphinganine), encoded by YALI0B11154g.
- H+_p+1 [endoplasmic reticulum] + NADPH [endoplasmic reticulum] + sphinganine [endoplasmic reticulum] + oxygen [endoplasmic reticulum] + 5.5572 prot_Q6C5K3 [cytoplasm] -> NADP(+) [endoplasmic reticulum] + H2O [endoplasmic reticulum] + phytosphingosine [endoplasmic reticulum]. phytosphingosine synthesis, encoded by YALI0E17347g.
- hexacosanoyl-CoA [endoplasmic reticulum] + phytosphingosine [endoplasmic reticulum] + 0.380039 prot_Q6C2N3 [cytoplasm] -> H+_p+1 [endoplasmic reticulum] + coenzyme A [endoplasmic reticulum] + ceramide-2-(C26) [endoplasmic reticulum]. ceramide-2 synthase (26C), encoded by YALI0F06424g.
- phytosphingosine [endoplasmic reticulum] + lignoceric acid [endoplasmic reticulum] + 2.08669 prot_Q6C8E6 [cytoplasm] -> ceramide-2-(C24) [endoplasmic reticulum]. phytoceramidase, encoded by YALI0D20262g.
- phytosphingosine [endoplasmic reticulum] + cerotic acid [endoplasmic reticulum] + 2.08669 prot_Q6C8E6 [cytoplasm] -> ceramide-2-(C26) [endoplasmic reticulum]. phytoceramidase, encoded by YALI0D20262g.
- sphinganine 1-phosphate [endoplasmic reticulum] + 3.2268 prot_Q6C4B5 [cytoplasm] -> O-phosphoethanolamine [endoplasmic reticulum] + hexadecanal [endoplasmic reticulum]. sphinganine phosphate lyase, encoded by YALI0E28237g.
- H2O [endoplasmic reticulum] + sphinganine 1-phosphate [endoplasmic reticulum] + 6.71316 prot_Q6C541 [cytoplasm] -> sphinganine [endoplasmic reticulum] + phosphate [endoplasmic reticulum]. sphingoid base-phosphate phosphatase (sphinganine 1-phosphatase), encoded by YALI0E21197g.
- sphinganine [endoplasmic reticulum] + tetracosanoyl-CoA [endoplasmic reticulum] + 0.375012 prot_Q6C2N3 [cytoplasm] -> H+_p+1 [endoplasmic reticulum] + coenzyme A [endoplasmic reticulum] + ceramide-1-(C24) [endoplasmic reticulum]. ceramide-1 synthase (24C), encoded by YALI0F06424g.
- ceramide-1-(C24) [endoplasmic reticulum] + 0.0634731 prot_Q6C8E6 [cytoplasm] -> sphinganine [endoplasmic reticulum] + lignoceric acid [endoplasmic reticulum]. dihydroceramidase (reversible), encoded by YALI0D20262g.
- sphinganine [endoplasmic reticulum] + hexacosanoyl-CoA [endoplasmic reticulum] + 0.380039 prot_Q6C2N3 [cytoplasm] -> H+_p+1 [endoplasmic reticulum] + coenzyme A [endoplasmic reticulum] + ceramide-1-(C26) [endoplasmic reticulum]. ceramide-1 synthase (26C), encoded by YALI0F06424g.
- ceramide-1-(C26) [endoplasmic reticulum] + 0.0634731 prot_Q6C8E6 [cytoplasm] -> sphinganine [endoplasmic reticulum] + cerotic acid [endoplasmic reticulum]. dihydroceramidase (reversible), encoded by YALI0D20262g.
- sphinganine [endoplasmic reticulum] + lignoceric acid [endoplasmic reticulum] + 2.09148 prot_Q6C8E6 [cytoplasm] -> ceramide-1-(C24) [endoplasmic reticulum]. dihydroceramidase, encoded by YALI0D20262g.
- sphinganine [endoplasmic reticulum] + cerotic acid [endoplasmic reticulum] + 2.09148 prot_Q6C8E6 [cytoplasm] -> ceramide-1-(C26) [endoplasmic reticulum]. dihydroceramidase, encoded by YALI0D20262g.
- H2O [endoplasmic reticulum] + phytosphingosine 1-phosphate [endoplasmic reticulum] + 7.24201 prot_Q6C541 [cytoplasm] -> phytosphingosine [endoplasmic reticulum] + phosphate [endoplasmic reticulum]. sphingoid base-phosphate phosphatase (phytosphingosine 1-phosphate), encoded by YALI0E21197g.
- phytosphingosine 1-phosphate [endoplasmic reticulum] + 3.29095 prot_Q6C4B5 [cytoplasm] -> 2-hydroxyhexadecanal [endoplasmic reticulum] + O-phosphoethanolamine [endoplasmic reticulum]. Phytosphingosine phosphate lyase, encoded by YALI0E28237g.
- H2O [endoplasmic reticulum] + mannosylinositol phosphorylceramide A (C26) [endoplasmic reticulum] + 5.85715 prot_Q6C8M5 [cytoplasm] -> ceramide-1-(C26) [endoplasmic reticulum] + mannose-1D-myo-inositol 1-phosphate [endoplasmic reticulum]. IPS phospholipase C, encoded by YALI0D18458g.
- H2O [endoplasmic reticulum] + mannosylinositol phosphorylceramide B' (C24) [endoplasmic reticulum] + 5.89077 prot_Q6C8M5 [cytoplasm] -> ceramide-2'-(C24) [endoplasmic reticulum] + mannose-1D-myo-inositol 1-phosphate [endoplasmic reticulum]. IPS phospholipase C, encoded by YALI0D18458g.
- H2O [endoplasmic reticulum] + mannosylinositol phosphorylceramide B' (C26) [endoplasmic reticulum] + 5.90959 prot_Q6C8M5 [cytoplasm] -> ceramide-2'-(C26) [endoplasmic reticulum] + mannose-1D-myo-inositol 1-phosphate [endoplasmic reticulum]. IPS phospholipase C, encoded by YALI0D18458g.
- H2O [endoplasmic reticulum] + mannosylinositol phosphorylceramide B (C24) [endoplasmic reticulum] + 6.00861 prot_Q6C8M5 [cytoplasm] -> ceramide-2-(C24) [endoplasmic reticulum] + mannose-1D-myo-inositol 1-phosphate [endoplasmic reticulum]. IPS phospholipase C, encoded by YALI0D18458g.
- H2O [endoplasmic reticulum] + mannosylinositol phosphorylceramide B (C26) [endoplasmic reticulum] + 6.01993 prot_Q6C8M5 [cytoplasm] -> ceramide-2-(C26) [endoplasmic reticulum] + mannose-1D-myo-inositol 1-phosphate [endoplasmic reticulum]. IPS phospholipase C, encoded by YALI0D18458g.
- H2O [endoplasmic reticulum] + mannosylinositol phosphorylceramide C (C24) [endoplasmic reticulum] + 6.08981 prot_Q6C8M5 [cytoplasm] -> ceramide-3-(C24) [endoplasmic reticulum] + mannose-1D-myo-inositol 1-phosphate [endoplasmic reticulum]. IPS phospholipase C, encoded by YALI0D18458g.
- H2O [endoplasmic reticulum] + mannosylinositol phosphorylceramide C (C26) [endoplasmic reticulum] + 6.09615 prot_Q6C8M5 [cytoplasm] -> ceramide-3-(C26) [endoplasmic reticulum] + mannose-1D-myo-inositol 1-phosphate [endoplasmic reticulum]. IPS phospholipase C, encoded by YALI0D18458g.
- H2O [endoplasmic reticulum] + mannosylinositol phosphorylceramide D (C24) [endoplasmic reticulum] + 6.09536 prot_Q6C8M5 [cytoplasm] -> ceramide-4-(C24) [endoplasmic reticulum] + mannose-1D-myo-inositol 1-phosphate [endoplasmic reticulum]. IPS phospholipase C, encoded by YALI0D18458g.
- H2O [endoplasmic reticulum] + mannosylinositol phosphorylceramide D (C26) [endoplasmic reticulum] + 6.10144 prot_Q6C8M5 [cytoplasm] -> ceramide-4-(C26) [endoplasmic reticulum] + mannose-1D-myo-inositol 1-phosphate [endoplasmic reticulum]. IPS phospholipase C, encoded by YALI0D18458g.
- H2O [endoplasmic reticulum] + inositol phosphomannosylinositol phosphoceramide A (C24) [endoplasmic reticulum] + 5.48425 prot_Q6C8M5 [cytoplasm] -> ceramide-1-(C24) [endoplasmic reticulum] + mannose-(1D-myo-inositol 1-phosphate)2 [endoplasmic reticulum]. IPS phospholipase C, encoded by YALI0D18458g.
- H2O [endoplasmic reticulum] + inositol phosphomannosylinositol phosphoceramide A (C26) [endoplasmic reticulum] + 5.5213 prot_Q6C8M5 [cytoplasm] -> ceramide-1-(C26) [endoplasmic reticulum] + mannose-(1D-myo-inositol 1-phosphate)2 [endoplasmic reticulum]. IPS phospholipase C, encoded by YALI0D18458g.
- H2O [endoplasmic reticulum] + inositol phosphomannosylinositol phosphoceramide B' (C24) [endoplasmic reticulum] + 5.53151 prot_Q6C8M5 [cytoplasm] -> ceramide-2'-(C24) [endoplasmic reticulum] + mannose-(1D-myo-inositol 1-phosphate)2 [endoplasmic reticulum]. IPS phospholipase C, encoded by YALI0D18458g.
- H2O [endoplasmic reticulum] + inositol phosphomannosylinositol phosphoceramide B' (C26) [endoplasmic reticulum] + 5.56611 prot_Q6C8M5 [cytoplasm] -> ceramide-2'-(C26) [endoplasmic reticulum] + mannose-(1D-myo-inositol 1-phosphate)2 [endoplasmic reticulum]. IPS phospholipase C, encoded by YALI0D18458g.
- H2O [endoplasmic reticulum] + inositol phosphomannosylinositol phosphoceramide B (C24) [endoplasmic reticulum] + 5.62784 prot_Q6C8M5 [cytoplasm] -> ceramide-2-(C24) [endoplasmic reticulum] + mannose-(1D-myo-inositol 1-phosphate)2 [endoplasmic reticulum]. IPS phospholipase C, encoded by YALI0D18458g.
- H2O [endoplasmic reticulum] + inositol phosphomannosylinositol phosphoceramide B (C26) [endoplasmic reticulum] + 5.65773 prot_Q6C8M5 [cytoplasm] -> ceramide-2-(C26) [endoplasmic reticulum] + mannose-(1D-myo-inositol 1-phosphate)2 [endoplasmic reticulum]. IPS phospholipase C, encoded by YALI0D18458g.
- H2O [endoplasmic reticulum] + inositol phosphomannosylinositol phosphoceramide C (C24) [endoplasmic reticulum] + 5.69601 prot_Q6C8M5 [cytoplasm] -> ceramide-3-(C24) [endoplasmic reticulum] + mannose-(1D-myo-inositol 1-phosphate)2 [endoplasmic reticulum]. IPS phospholipase C, encoded by YALI0D18458g.
- H2O [endoplasmic reticulum] + inositol phosphomannosylinositol phosphoceramide C (C26) [endoplasmic reticulum] + 5.76421 prot_Q6C8M5 [cytoplasm] -> ceramide-3-(C26) [endoplasmic reticulum] + mannose-(1D-myo-inositol 1-phosphate)2 [endoplasmic reticulum]. IPS phospholipase C, encoded by YALI0D18458g.
- H2O [endoplasmic reticulum] + inositol phosphomannosylinositol phosphoceramide D (C24) [endoplasmic reticulum] + 5.70248 prot_Q6C8M5 [cytoplasm] -> ceramide-4-(C24) [endoplasmic reticulum] + mannose-(1D-myo-inositol 1-phosphate)2 [endoplasmic reticulum]. IPS phospholipase C, encoded by YALI0D18458g.
- H2O [endoplasmic reticulum] + inositol phosphomannosylinositol phosphoceramide D (C26) [endoplasmic reticulum] + 5.72828 prot_Q6C8M5 [cytoplasm] -> ceramide-4-(C26) [endoplasmic reticulum] + mannose-(1D-myo-inositol 1-phosphate)2 [endoplasmic reticulum]. IPS phospholipase C, encoded by YALI0D18458g.
- H2O [mitochondrion] + inositol-P-ceramide A (C24) [mitochondrion] + 5.98151 prot_Q6C8M5 [cytoplasm] -> 1D-myo-inositol 3-phosphate [mitochondrion] + ceramide-1-(C24) [mitochondrion]. IPS phospholipase C, encoded by YALI0D18458g.
- H2O [mitochondrion] + inositol-P-ceramide A (C26) [mitochondrion] + 5.87698 prot_Q6C8M5 [cytoplasm] -> 1D-myo-inositol 3-phosphate [mitochondrion] + ceramide-1-(C26) [mitochondrion]. IPS phospholipase C, encoded by YALI0D18458g.
- H2O [mitochondrion] + inositol-P-ceramide B' (C24) [mitochondrion] + 5.72618 prot_Q6C8M5 [cytoplasm] -> 1D-myo-inositol 3-phosphate [mitochondrion] + ceramide-2'-(C24) [mitochondrion]. IPS phospholipase C, encoded by YALI0D18458g.
- H2O [mitochondrion] + inositol-P-ceramide B' (C26) [mitochondrion] + 5.75807 prot_Q6C8M5 [cytoplasm] -> 1D-myo-inositol 3-phosphate [mitochondrion] + ceramide-2'-(C26) [mitochondrion]. IPS phospholipase C, encoded by YALI0D18458g.
- H2O [mitochondrion] + inositol-P-ceramide B (C24) [mitochondrion] + 5.85569 prot_Q6C8M5 [cytoplasm] -> 1D-myo-inositol 3-phosphate [mitochondrion] + ceramide-2-(C24) [mitochondrion]. IPS phospholipase C, encoded by YALI0D18458g.
- H2O [mitochondrion] + inositol-P-ceramide B (C26) [mitochondrion] + 5.86791 prot_Q6C8M5 [cytoplasm] -> 1D-myo-inositol 3-phosphate [mitochondrion] + ceramide-2-(C26) [mitochondrion]. IPS phospholipase C, encoded by YALI0D18458g.
- H2O [mitochondrion] + inositol-P-ceramide C (C24) [mitochondrion] + 5.94659 prot_Q6C8M5 [cytoplasm] -> 1D-myo-inositol 3-phosphate [mitochondrion] + ceramide-3-(C24) [mitochondrion]. IPS phospholipase C, encoded by YALI0D18458g.
- H2O [mitochondrion] + inositol-P-ceramide C (C26) [mitochondrion] + 5.95541 prot_Q6C8M5 [cytoplasm] -> 1D-myo-inositol 3-phosphate [mitochondrion] + ceramide-3-(C26) [mitochondrion]. IPS phospholipase C, encoded by YALI0D18458g.
- H2O [mitochondrion] + inositol-P-ceramide D (C24) [mitochondrion] + 5.87551 prot_Q6C8M5 [cytoplasm] -> 1D-myo-inositol 3-phosphate [mitochondrion] + ceramide-4-(C24) [mitochondrion]. IPS phospholipase C, encoded by YALI0D18458g.
- H2O [mitochondrion] + inositol-P-ceramide D (C26) [mitochondrion] + 5.89844 prot_Q6C8M5 [cytoplasm] -> 1D-myo-inositol 3-phosphate [mitochondrion] + ceramide-4-(C26) [mitochondrion]. IPS phospholipase C, encoded by YALI0D18458g.
- H2O [mitochondrion] + mannosylinositol phosphorylceramide A (C24) [mitochondrion] + 5.83527 prot_Q6C8M5 [cytoplasm] -> ceramide-1-(C24) [mitochondrion] + mannose-1D-myo-inositol 1-phosphate [mitochondrion]. IPS phospholipase C, encoded by YALI0D18458g.
- H2O [mitochondrion] + mannosylinositol phosphorylceramide A (C26) [mitochondrion] + 5.85715 prot_Q6C8M5 [cytoplasm] -> ceramide-1-(C26) [mitochondrion] + mannose-1D-myo-inositol 1-phosphate [mitochondrion]. IPS phospholipase C, encoded by YALI0D18458g.
- H2O [mitochondrion] + mannosylinositol phosphorylceramide B' (C24) [mitochondrion] + 5.89077 prot_Q6C8M5 [cytoplasm] -> ceramide-2'-(C24) [mitochondrion] + mannose-1D-myo-inositol 1-phosphate [mitochondrion]. IPS phospholipase C, encoded by YALI0D18458g.
- H2O [mitochondrion] + mannosylinositol phosphorylceramide B' (C26) [mitochondrion] + 5.90959 prot_Q6C8M5 [cytoplasm] -> ceramide-2'-(C26) [mitochondrion] + mannose-1D-myo-inositol 1-phosphate [mitochondrion]. IPS phospholipase C, encoded by YALI0D18458g.
- H2O [mitochondrion] + mannosylinositol phosphorylceramide B (C24) [mitochondrion] + 6.00861 prot_Q6C8M5 [cytoplasm] -> ceramide-2-(C24) [mitochondrion] + mannose-1D-myo-inositol 1-phosphate [mitochondrion]. IPS phospholipase C, encoded by YALI0D18458g.
- H2O [mitochondrion] + mannosylinositol phosphorylceramide B (C26) [mitochondrion] + 6.01993 prot_Q6C8M5 [cytoplasm] -> ceramide-2-(C26) [mitochondrion] + mannose-1D-myo-inositol 1-phosphate [mitochondrion]. IPS phospholipase C, encoded by YALI0D18458g.
- H2O [mitochondrion] + mannosylinositol phosphorylceramide C (C24) [mitochondrion] + 6.08981 prot_Q6C8M5 [cytoplasm] -> ceramide-3-(C24) [mitochondrion] + mannose-1D-myo-inositol 1-phosphate [mitochondrion]. IPS phospholipase C, encoded by YALI0D18458g.
- H2O [mitochondrion] + mannosylinositol phosphorylceramide C (C26) [mitochondrion] + 6.09615 prot_Q6C8M5 [cytoplasm] -> ceramide-3-(C26) [mitochondrion] + mannose-1D-myo-inositol 1-phosphate [mitochondrion]. IPS phospholipase C, encoded by YALI0D18458g.
- H2O [mitochondrion] + mannosylinositol phosphorylceramide D (C24) [mitochondrion] + 6.09536 prot_Q6C8M5 [cytoplasm] -> ceramide-4-(C24) [mitochondrion] + mannose-1D-myo-inositol 1-phosphate [mitochondrion]. IPS phospholipase C, encoded by YALI0D18458g.
- H2O [mitochondrion] + mannosylinositol phosphorylceramide D (C26) [mitochondrion] + 6.10144 prot_Q6C8M5 [cytoplasm] -> ceramide-4-(C26) [mitochondrion] + mannose-1D-myo-inositol 1-phosphate [mitochondrion]. IPS phospholipase C, encoded by YALI0D18458g.
- H2O [mitochondrion] + inositol phosphomannosylinositol phosphoceramide A (C24) [mitochondrion] + 5.48425 prot_Q6C8M5 [cytoplasm] -> ceramide-1-(C24) [mitochondrion] + mannose-(1D-myo-inositol 1-phosphate)2 [mitochondrion]. IPS phospholipase C, encoded by YALI0D18458g.
- H2O [mitochondrion] + inositol phosphomannosylinositol phosphoceramide A (C26) [mitochondrion] + 5.5213 prot_Q6C8M5 [cytoplasm] -> ceramide-1-(C26) [mitochondrion] + mannose-(1D-myo-inositol 1-phosphate)2 [mitochondrion]. IPS phospholipase C, encoded by YALI0D18458g.
- H2O [mitochondrion] + inositol phosphomannosylinositol phosphoceramide B' (C24) [mitochondrion] + 5.53151 prot_Q6C8M5 [cytoplasm] -> ceramide-2'-(C24) [mitochondrion] + mannose-(1D-myo-inositol 1-phosphate)2 [mitochondrion]. IPS phospholipase C, encoded by YALI0D18458g.
- H2O [mitochondrion] + inositol phosphomannosylinositol phosphoceramide B' (C26) [mitochondrion] + 5.56611 prot_Q6C8M5 [cytoplasm] -> ceramide-2'-(C26) [mitochondrion] + mannose-(1D-myo-inositol 1-phosphate)2 [mitochondrion]. IPS phospholipase C, encoded by YALI0D18458g.
- H2O [mitochondrion] + inositol phosphomannosylinositol phosphoceramide B (C24) [mitochondrion] + 5.62784 prot_Q6C8M5 [cytoplasm] -> ceramide-2-(C24) [mitochondrion] + mannose-(1D-myo-inositol 1-phosphate)2 [mitochondrion]. IPS phospholipase C, encoded by YALI0D18458g.
- H2O [mitochondrion] + inositol phosphomannosylinositol phosphoceramide B (C26) [mitochondrion] + 5.65773 prot_Q6C8M5 [cytoplasm] -> ceramide-2-(C26) [mitochondrion] + mannose-(1D-myo-inositol 1-phosphate)2 [mitochondrion]. IPS phospholipase C, encoded by YALI0D18458g.
- H2O [mitochondrion] + inositol phosphomannosylinositol phosphoceramide C (C24) [mitochondrion] + 5.69601 prot_Q6C8M5 [cytoplasm] -> ceramide-3-(C24) [mitochondrion] + mannose-(1D-myo-inositol 1-phosphate)2 [mitochondrion]. IPS phospholipase C, encoded by YALI0D18458g.
- H2O [mitochondrion] + inositol phosphomannosylinositol phosphoceramide C (C26) [mitochondrion] + 5.76421 prot_Q6C8M5 [cytoplasm] -> ceramide-3-(C26) [mitochondrion] + mannose-(1D-myo-inositol 1-phosphate)2 [mitochondrion]. IPS phospholipase C, encoded by YALI0D18458g.
- H2O [mitochondrion] + inositol phosphomannosylinositol phosphoceramide D (C24) [mitochondrion] + 5.70248 prot_Q6C8M5 [cytoplasm] -> ceramide-4-(C24) [mitochondrion] + mannose-(1D-myo-inositol 1-phosphate)2 [mitochondrion]. IPS phospholipase C, encoded by YALI0D18458g.
- H2O [mitochondrion] + inositol phosphomannosylinositol phosphoceramide D (C26) [mitochondrion] + 5.72828 prot_Q6C8M5 [cytoplasm] -> ceramide-4-(C26) [mitochondrion] + mannose-(1D-myo-inositol 1-phosphate)2 [mitochondrion]. IPS phospholipase C, encoded by YALI0D18458g.
- H2O [endoplasmic reticulum] + inositol-P-ceramide A (C24) [endoplasmic reticulum] + 5.98151 prot_Q6C8M5 [cytoplasm] -> ceramide-1-(C24) [endoplasmic reticulum] + 1D-myo-inositol 1-phosphate [endoplasmic reticulum]. IPS phospholipase C, encoded by YALI0D18458g.
- H2O [endoplasmic reticulum] + inositol-P-ceramide A (C26) [endoplasmic reticulum] + 5.87698 prot_Q6C8M5 [cytoplasm] -> ceramide-1-(C26) [endoplasmic reticulum] + 1D-myo-inositol 1-phosphate [endoplasmic reticulum]. IPS phospholipase C, encoded by YALI0D18458g.
- H2O [endoplasmic reticulum] + inositol-P-ceramide B' (C24) [endoplasmic reticulum] + 5.72618 prot_Q6C8M5 [cytoplasm] -> ceramide-2'-(C24) [endoplasmic reticulum] + 1D-myo-inositol 1-phosphate [endoplasmic reticulum]. IPS phospholipase C, encoded by YALI0D18458g.
- H2O [endoplasmic reticulum] + inositol-P-ceramide B' (C26) [endoplasmic reticulum] + 5.75807 prot_Q6C8M5 [cytoplasm] -> ceramide-2'-(C26) [endoplasmic reticulum] + 1D-myo-inositol 1-phosphate [endoplasmic reticulum]. IPS phospholipase C, encoded by YALI0D18458g.
- H2O [endoplasmic reticulum] + inositol-P-ceramide B (C24) [endoplasmic reticulum] + 5.85569 prot_Q6C8M5 [cytoplasm] -> ceramide-2-(C24) [endoplasmic reticulum] + 1D-myo-inositol 1-phosphate [endoplasmic reticulum]. IPS phospholipase C, encoded by YALI0D18458g.
- H2O [endoplasmic reticulum] + inositol-P-ceramide B (C26) [endoplasmic reticulum] + 5.86791 prot_Q6C8M5 [cytoplasm] -> ceramide-2-(C26) [endoplasmic reticulum] + 1D-myo-inositol 1-phosphate [endoplasmic reticulum]. IPS phospholipase C, encoded by YALI0D18458g.
- H2O [endoplasmic reticulum] + inositol-P-ceramide C (C24) [endoplasmic reticulum] + 5.94659 prot_Q6C8M5 [cytoplasm] -> ceramide-3-(C24) [endoplasmic reticulum] + 1D-myo-inositol 1-phosphate [endoplasmic reticulum]. IPS phospholipase C, encoded by YALI0D18458g.
- H2O [endoplasmic reticulum] + inositol-P-ceramide C (C26) [endoplasmic reticulum] + 5.95541 prot_Q6C8M5 [cytoplasm] -> ceramide-3-(C26) [endoplasmic reticulum] + 1D-myo-inositol 1-phosphate [endoplasmic reticulum]. IPS phospholipase C, encoded by YALI0D18458g.
- H2O [endoplasmic reticulum] + inositol-P-ceramide D (C24) [endoplasmic reticulum] + 5.87551 prot_Q6C8M5 [cytoplasm] -> ceramide-4-(C24) [endoplasmic reticulum] + 1D-myo-inositol 1-phosphate [endoplasmic reticulum]. IPS phospholipase C, encoded by YALI0D18458g.
- H2O [endoplasmic reticulum] + inositol-P-ceramide D (C26) [endoplasmic reticulum] + 5.89844 prot_Q6C8M5 [cytoplasm] -> ceramide-4-(C26) [endoplasmic reticulum] + 1D-myo-inositol 1-phosphate [endoplasmic reticulum]. IPS phospholipase C, encoded by YALI0D18458g.
- palmitoyl-CoA [endoplasmic reticulum] + L-serine [endoplasmic reticulum] + 10.9212 prot_Q6C1K9 [cytoplasm] + 10.8036 prot_Q6CD74 [cytoplasm] -> 3-ketosphinganine [endoplasmic reticulum] + coenzyme A [endoplasmic reticulum] + carbon dioxide [endoplasmic reticulum]. serine palmitotransferase, encoded by YALI0C03179g and YALI0F15345g.

Genes: YALI0E28237g, YALI0E21197g, YALI0B11154g, YALI0E17347g, YALI0F12749g, YALI0F06424g, YALI0D20262g, YALI0B17688g, YALI0D18458g, YALI0C03179g, YALI0F15345g

Subsystem: Sphingolipid metabolism